AGORA2 Helicobacter pylori HP260Bi: Xenobiotics metabolism
Organism: Helicobacter pylori HP260Bi
23 reactions and 12 genes.
Reactions are grouped by the subsystem they have in other AGORA2 strains.

reaction | equation | compartment | EC | gene rule | PMID
alcophosphamide:NAD+ oxidoreductase | Aldophosphamide + H+ + NADH <=> Alcophosphamide + NAD+ | cytoplasm | - | HMPREF1452_RS10015 or HMPREF1452_RS09705 | -
2-carboxybenzaldehyde dehydrogenase | H2O + NAD+ + o-Formylbenzoic acid <=> 2 H+ + NADH + Phthalate | cytoplasm | - | HMPREF1452_RS03750 or WP_001953901.1 | -
2-chloro-2,5-dihydro-5-oxofuran-2-acetate lyase | H+ + 2,3,5-Trichloro-cis,cis-muconate <=> Hydrochloric Acid + 2,5-Dichloro-carboxymethylenebut-2-en-4-olide | cytoplasm | - | WP_001953676.1 | -
3-Chloro-cis,cis-muconate cycloisomerisation | 3-Chloro-cis,cis-muconate + H+ <=> Hydrochloric Acid + 4-Carboxymethylenebut-2-en-4-olide | cytoplasm | - | WP_001953676.1 | -
2,5-Dichloro-cis,cis-muconate synthase | Hydrochloric Acid + trans-2-Chlorodienelactone <=> 2,5-Dichloro-cis,cis-muconate + H+ | cytoplasm | - | WP_001953676.1 | -
cis-3-Chloro-2-propene-1-ol:NAD+ oxidoreductase | cis-3-Chloro-2-propene-1-ol + NAD+ <=> cis-3-Chloroallyl aldehyde + H+ + NADH | cytoplasm | - | HMPREF1452_RS10015 or HMPREF1452_RS09705 | -
5-deoxy-5-fluorocytidine aminohydrolase | 5-Deoxy-5-fluorocytidine + H2O + H+ <=> 5-Deoxy-5-fluorouridine + Ammonium | cytoplasm | - | HMPREF1452_RS05240 | -
formaldehyde:NAD+ oxidoreductase (mycothiol-formylating) | formaldehyde + Mycothiol + NAD+ <=> H+ + NADH + S-Formylmycothiol | cytoplasm | - | WP_001953901.1 or HMPREF1452_RS03750 | -
5-fluoromuconolactone lyase (decyclizing) | 2-Fluoro-cis,cis-muconate + H+ <=> 5-Fluoromuconolactone | cytoplasm | - | WP_001953676.1 | -
5-fluorouridine monophosphate:diphosphate phospho-alpha-D-ribosyl-transferase | 5-Fluorouracil + H+ + 5-Phospho-alpha-D-ribose 1-diphosphate <=> 5-Fluorouridine monophosphate + Diphosphate | cytoplasm | - | WP_025448081.1 | -
ATP:guanidinoethyyl-methyl-phosphate phosphotransferase | ATP + Guanidinoethyl methyl phosphate <=> ADP + H+ + N-Phosphoguanidinoethyl methyl phosphate | cytoplasm | - | HMPREF1452_RS07505 | -
Trichloroethanol:NAD+ Oxidoreductase | Chloral Hydrate + H+ + NADH => Trichloroethanol + H2O + NAD+ | cytoplasm | 1.1.1.1 | HMPREF1452_RS10015 or HMPREF1452_RS09705 | -
4-Hydroxymethylsalicylaldehyde: NAD+ Oxidoreductase | 2-Hydroxy-4-hydroxymethyl-benzaldehyde + H2O + NAD+ <=> 4-Hydroxymethylsalicylate + 2 H+ + NADH | cytoplasm | - | HMPREF1452_RS03750 or WP_001953901.1 | -
1-Hydroxy-2-naphthaldehyde: NAD+ Oxidoreductase | 1-Hydroxy-2-naphthaldehyde + H2O + NAD+ <=> 1-Hydroxy-2-naphthoate + 2 H+ + NADH | cytoplasm | - | HMPREF1452_RS03750 or WP_001953901.1 | -
4-hydroxy-5-phenyltetrahydro-1,3-oxazin-2-one:NAD+ oxidoreductase | 4-Hydroxy-5-phenyltetrahydro-1,3-oxazin-2-one + NAD+ <=> 5-Phenyl-1,3-oxazinane-2,4-dione + H+ + NADH | cytoplasm | - | HMPREF1452_RS09705 or HMPREF1452_RS10015 | -
ATP:5-methyldeoxycytidine-5-phosphate phosphotransferase | ATP + Deoxy-5-methylcytidylate <=> 5-Methyldeoxycytidine diphosphate + ADP | cytoplasm | - | WP_001148063.1 | -
3-Methylsalicylaldehyde: NAD+ Oxidoreductase | H2O + 2-Hydroxy-3-methylbenzaldehyde + NAD+ <=> 3-Methylsalicylate + 2 H+ + NADH | cytoplasm | - | HMPREF1452_RS03750 or WP_001953901.1 | -
1-Naphthaldehyde: NAD+ Oxidoreductase | 1-Naphthaldehyde + H2O + NAD+ <=> alpha-Naphthoic acid + 2 H+ + NADH | cytoplasm | - | WP_001953901.1 or HMPREF1452_RS03750 | -
2-Naphthaldehyde: NAD+ Oxidoreductase | 2-Naphthaldehyde + H2O + NAD+ <=> beta-Naphthoic acid + 2 H+ + NADH | cytoplasm | - | WP_001953901.1 or HMPREF1452_RS03750 | -
2-phenyl-1,3-propanediol monocarbamate:NAD+ oxidoreductase | 2-Phenyl-1,3-propanediol monocarbamate + NAD+ <=> 3-Carbamoyl-2-phenylpropionaldehyde + H+ + NADH | cytoplasm | - | HMPREF1452_RS09705 or HMPREF1452_RS10015 | -
trans-3-Chloro-2-propene-1-ol:NAD+ oxidoreductase | NAD+ + trans-3-Chloro-2-propene-1-ol <=> H+ + NADH + trans-3-Chloroallyl aldehyde | cytoplasm | - | HMPREF1452_RS10015 or HMPREF1452_RS09705 | -
6-thioinosine 5-monophosphate:NAD+ oxidoreductase | 6-Thioinosine 5-monophosphate + H2O + NAD+ <=> 6-Thioxanthine 5-monophosphate + H+ + NADH | cytoplasm | - | WP_001952965.1 | -
ATP:viomycin O-phosphotransferase | ATP + Viomycin <=> ADP + H+ + O-Phosphoviomycin | cytoplasm | - | HMPREF1452_RS09310 or WP_001953714.1 | -